Biosynthesis of secondary metabolites - Enterobacter sp. YSU (part 2 of 3)
KEGG pathway enty01110
Organism: Enterobacter sp. YSU (Prokaryotes > Bacteria > Enterobacteria > Enterobacter)
The steps and any description are KEGG's general ones. This genome's genes are matched to them by orthology.
Only part of this genome's gene assignments is listed here.

## Tryptophan biosynthesis, chorismate => tryptophan (module M00023, complete in this genome)
Step 1: Chorismate <=> Anthranilate. Chorismate + Ammonia <=> Anthranilate + Pyruvate + H2O (R00985, EC 4.1.3.27). Catalysed by anthranilate synthase/phosphoribosyltransferase: trpD (H2Z33_18660). Alternatively: Chorismate + L-Glutamine <=> Anthranilate + Pyruvate + L-Glutamate (R00986, EC 4.1.3.27). Catalysed by anthranilate synthase/phosphoribosyltransferase: trpD.
Step 2: Anthranilate <=> N-(5-Phospho-D-ribosyl)anthranilate. N-(5-Phospho-D-ribosyl)anthranilate + Diphosphate <=> Anthranilate + 5-Phospho-alpha-D-ribose 1-diphosphate (R01073, EC 2.4.2.18). Catalysed by anthranilate synthase/phosphoribosyltransferase: trpD.
Step 3: N-(5-Phospho-D-ribosyl)anthranilate <=> 1-(2-Carboxyphenylamino)-1-deoxy-D-ribulose 5-phosphate. Reaction R03509.
Step 4: 1-(2-Carboxyphenylamino)-1-deoxy-D-ribulose 5-phosphate <=> Indoleglycerol phosphate. Reaction R03508.
Step 5: Indoleglycerol phosphate <=> L-Tryptophan. L-Serine + Indoleglycerol phosphate <=> L-Tryptophan + D-Glyceraldehyde 3-phosphate + H2O (R02722, EC 4.2.1.20). Catalysed by tryptophan synthase alpha chain: trpA (H2Z33_18645).

## Pantothenate biosynthesis, valine/L-aspartate => pantothenate (module M00119, complete in this genome)
Step 1: L-Valine <=> 3-Methyl-2-oxobutanoic acid. Reaction R01214 (ilvE), as in step 5 of module M00019.
Step 2: 3-Methyl-2-oxobutanoic acid <=> 2-Dehydropantoate. 5,10-Methylenetetrahydrofolate + 3-Methyl-2-oxobutanoic acid + H2O <=> Tetrahydrofolate + 2-Dehydropantoate (R01226, EC 2.1.2.11). Catalysed by 3-methyl-2-oxobutanoate hydroxymethyltransferase: panB (H2Z33_04045).
Step 3: 2-Dehydropantoate <=> (R)-Pantoate. Reaction R02472.
Step 4: New starting compound: L-Aspartate <=> beta-Alanine. L-Aspartate <=> beta-Alanine + CO2 (R00489, EC 4.1.1.11). Catalysed by aspartate 1-decarboxylase: panD (H2Z33_04055).
Step 5: (R)-Pantoate + beta-Alanine <=> Pantothenate. ATP + (R)-Pantoate + beta-Alanine <=> AMP + Diphosphate + Pantothenate (R02473, EC 6.3.2.1). Catalysed by pantoate--beta-alanine ligase: panC (H2Z33_04050).

## Leucine biosynthesis, 2-oxoisovalerate => 2-oxoisocaproate (module M00432, complete in this genome)
Step 1: 3-Methyl-2-oxobutanoic acid + Acetyl-CoA <=> alpha-Isopropylmalate. alpha-Isopropylmalate + CoA <=> Acetyl-CoA + 3-Methyl-2-oxobutanoic acid + H2O (R01213, EC 2.3.3.13). Catalysed by 2-isopropylmalate synthase: leuA (H2Z33_04375), leuA (H2Z33_13880).
Step 2: alpha-Isopropylmalate <=> (2R,3S)-3-Isopropylmalate. alpha-Isopropylmalate <=> 2-Isopropylmaleate + H2O (R03968, EC 4.2.1.33). Catalysed by 3-isopropylmalate/(R)-2-methylmalate dehydratase large subunit: leuC (H2Z33_04385); 3-isopropylmalate/(R)-2-methylmalate dehydratase small subunit: leuD (H2Z33_04390). Then: (2R,3S)-3-Isopropylmalate <=> 2-Isopropylmaleate + H2O (R04001, EC 4.2.1.33). Catalysed by 3-isopropylmalate/(R)-2-methylmalate dehydratase large subunit: leuC; 3-isopropylmalate/(R)-2-methylmalate dehydratase small subunit: leuD.
Step 3: (2R,3S)-3-Isopropylmalate => 4-Methyl-2-oxopentanoate. (2R,3S)-3-Isopropylmalate + NAD+ <=> (2S)-2-Isopropyl-3-oxosuccinate + NADH + H+ (R04426, EC 1.1.1.85). Catalysed by 3-isopropylmalate dehydrogenase: leuB (H2Z33_04380). Then: 4-Methyl-2-oxopentanoate + CO2 <=> (2S)-2-Isopropyl-3-oxosuccinate (R01652). Non-enzymatic.

## Phenylalanine biosynthesis, chorismate => phenylpyruvate => phenylalanine (module M00024, complete in this genome)
Step 1: Chorismate <=> Prephenate (R01715, EC 5.4.99.5). Catalysed by chorismate mutase / prephenate dehydratase: pheA (H2Z33_14570); chorismate mutase / prephenate dehydrogenase: tyrA (H2Z33_14560).
Step 2: Prephenate <=> Phenylpyruvate. Prephenate <=> Phenylpyruvate + H2O + CO2 (R01373, EC 4.2.1.51). Catalysed by chorismate mutase / prephenate dehydratase: pheA.
Step 3: Phenylpyruvate <=> L-Phenylalanine. L-Phenylalanine + 2-Oxoglutarate <=> Phenylpyruvate + L-Glutamate (R00694, EC 2.6.1.57, 2.6.1.9). Catalysed by histidinol-phosphate aminotransferase: hisC; aromatic-amino-acid transaminase: tyrB (H2Z33_06195).

## C10-C20 isoprenoid biosynthesis, bacteria (module M00364, complete in this genome)
Step 1: Dimethylallyl diphosphate + Isopentenyl diphosphate <=> Geranyl diphosphate. Dimethylallyl diphosphate + Isopentenyl diphosphate <=> Diphosphate + Geranyl diphosphate (R01658, EC 2.5.1.1). Catalysed by farnesyl diphosphate synthase: ispA (H2Z33_02750).
Step 2: Geranyl diphosphate + Isopentenyl diphosphate <=> trans,trans-Farnesyl diphosphate. Geranyl diphosphate + Isopentenyl diphosphate <=> Diphosphate + trans,trans-Farnesyl diphosphate (R02003, EC 2.5.1.10). Catalysed by farnesyl diphosphate synthase: ispA.
Step 3: trans,trans-Farnesyl diphosphate + Isopentenyl diphosphate <=> Geranylgeranyl diphosphate. Reaction R02061.

## Lysine biosynthesis, DAP aminotransferase pathway, aspartate => lysine (module M00527, partly present)
Step 1: L-Aspartate <=> 4-Phospho-L-aspartate. Reaction R00480 (lysC, thrA), as in step 1 of module M00018.
Step 2: 4-Phospho-L-aspartate <=> L-Aspartate 4-semialdehyde. Reaction R02291 (asd), as in step 2 of module M00018.
Step 3: L-Aspartate 4-semialdehyde <=> (2S,4S)-4-Hydroxy-2,3,4,5-tetrahydrodipicolinate. L-Aspartate 4-semialdehyde + Pyruvate <=> (2S,4S)-4-Hydroxy-2,3,4,5-tetrahydrodipicolinate + H2O (R10147, EC 4.3.3.7). Catalysed by 4-hydroxy-tetrahydrodipicolinate synthase: H2Z33_20865.
Step 4: (2S,4S)-4-Hydroxy-2,3,4,5-tetrahydrodipicolinate <=> 2,3,4,5-Tetrahydrodipicolinate. 2,3,4,5-Tetrahydrodipicolinate + NAD+ + H2O <=> (2S,4S)-4-Hydroxy-2,3,4,5-tetrahydrodipicolinate + NADH + H+ (R04198, EC 1.17.1.8). Catalysed by 4-hydroxy-tetrahydrodipicolinate reductase: dapB (H2Z33_04540). Alternatively: 2,3,4,5-Tetrahydrodipicolinate + NADP+ + H2O <=> (2S,4S)-4-Hydroxy-2,3,4,5-tetrahydrodipicolinate + NADPH + H+ (R04199, EC 1.17.1.8). Catalysed by 4-hydroxy-tetrahydrodipicolinate reductase: dapB.
Step 5: 2,3,4,5-Tetrahydrodipicolinate <=> LL-2,6-Diaminoheptanedioate. Reaction R07613.
Step 6: LL-2,6-Diaminoheptanedioate <=> meso-2,6-Diaminoheptanedioate (R02735, EC 5.1.1.7). Catalysed by diaminopimelate epimerase: dapF (H2Z33_06820).
Step 7: meso-2,6-Diaminoheptanedioate <=> L-Lysine. meso-2,6-Diaminoheptanedioate <=> L-Lysine + CO2 (R00451, EC 4.1.1.20). Catalysed by diaminopimelate decarboxylase: lysA (H2Z33_13185).

## Ornithine-ammonia cycle (module M00978, partly present)
Step 1: Ammonia <=> L-Glutamine. ATP + L-Glutamate + Ammonia <=> ADP + Orthophosphate + L-Glutamine (R00253, EC 6.3.1.2). Catalysed by glutamine synthetase: glnA (H2Z33_08110).
Step 2: L-Glutamine <=> Carbamoyl phosphate. 2 ATP + L-Glutamine + HCO3- + H2O <=> 2 ADP + Orthophosphate + L-Glutamate + Carbamoyl phosphate (R00575, EC 6.3.5.5). Catalysed by carbamoyl-phosphate synthase large subunit: carB (H2Z33_04530); carbamoyl-phosphate synthase small subunit: carA (H2Z33_04535).
Step 3: Carbamoyl phosphate <=> L-Citrulline. Carbamoyl phosphate + L-Ornithine <=> Orthophosphate + L-Citrulline (R01398, EC 2.1.3.3). Catalysed by ornithine carbamoyltransferase: argF (H2Z33_05345), argF (H2Z33_05390).
Step 4: L-Citrulline <=> N-(L-Arginino)succinate. ATP + L-Citrulline + L-Aspartate <=> AMP + Diphosphate + N-(L-Arginino)succinate (R01954, EC 6.3.4.5). Catalysed by argininosuccinate synthase: argG (H2Z33_11040).
Step 5: N-(L-Arginino)succinate <=> L-Arginine. N-(L-Arginino)succinate <=> Fumarate + L-Arginine (R01086, EC 4.3.2.1). Catalysed by argininosuccinate lyase: argH (H2Z33_08520).
Step 6: L-Arginine <=> CO2 + Ammonia. Reaction R13308.

## dTDP-L-Rha biosynthesis, Glc-1P => dTDP-L-Rha (module M00793, partly present)
Step 1: D-Glucose 1-phosphate <=> dTDP-glucose. dTTP + D-Glucose 1-phosphate <=> Diphosphate + dTDP-glucose (R02328, EC 2.7.7.24). Catalysed by glucose-1-phosphate thymidylyltransferase: rfbA (H2Z33_16800).
Step 2: dTDP-glucose <=> dTDP-4-oxo-6-deoxy-D-glucose. dTDP-glucose <=> dTDP-4-oxo-6-deoxy-D-glucose + H2O (R06513, EC 4.2.1.46). Catalysed by dTDP-glucose 4,6-dehydratase: rfbB (H2Z33_16795).
Step 3: dTDP-4-oxo-6-deoxy-D-glucose <=> dTDP-4-dehydro-beta-L-rhamnose. Reaction R06514.
Step 4: dTDP-4-dehydro-beta-L-rhamnose <=> dTDP-L-rhamnose. Reaction R02777.

## Further reactions
  3-Oxo-OPC8-CoA <=> OPC6-CoA. OPC6-CoA + Acetyl-CoA <=> CoA + 3-Oxo-OPC8-CoA (R07891, EC 2.3.1.16). Catalysed by acetyl-CoA acyltransferase: fadA (H2Z33_08850), fadI (H2Z33_15510).
  3-Oxo-OPC6-CoA <=> OPC4-CoA. OPC4-CoA + Acetyl-CoA <=> CoA + 3-Oxo-OPC6-CoA (R07895, EC 2.3.1.16). Catalysed by acetyl-CoA acyltransferase: fadA, fadI.
  3-Oxo-OPC4-CoA <=> (+)-7-Isojasmonic acid CoA. (+)-7-Isojasmonic acid CoA + Acetyl-CoA <=> CoA + 3-Oxo-OPC4-CoA (R07899, EC 2.3.1.16). Catalysed by acetyl-CoA acyltransferase: fadA, fadI.
  Acetyl-CoA <=> Acetoacetyl-CoA. 2 Acetyl-CoA <=> CoA + Acetoacetyl-CoA (R00238, EC 2.3.1.16). Catalysed by acetyl-CoA acyltransferase: fadA, fadI.
  2-Phosphoglycolate <=> Glycolate. 2-Phosphoglycolate + H2O <=> Glycolate + Orthophosphate (R01334, EC 3.1.3.18). Catalysed by phosphoglycolate phosphatase: gph (H2Z33_10085).
  Hydrogen peroxide <=> Oxygen. 2 Hydrogen peroxide <=> Oxygen + 2 H2O (R00009, EC 1.11.1.6). Catalysed by catalase: katE (H2Z33_21720).
  Glyoxylate + L-Glutamate <=> 2-Oxoglutarate + Glycine. Glycine + 2-Oxoglutarate <=> Glyoxylate + L-Glutamate (R00372, EC 2.6.1.-). Catalysed by 2-aminoadipate transaminase: H2Z33_14020.
  Glycine <=> L-Serine. 5,10-Methylenetetrahydrofolate + Glycine + H2O <=> Tetrahydrofolate + L-Serine (R00945, EC 2.1.2.1). Catalysed by glycine hydroxymethyltransferase: H2Z33_14795.
  Hydroxypyruvate <=> D-Glycerate. D-Glycerate + NAD+ <=> Hydroxypyruvate + NADH + H+ (R01388, EC 1.1.1.81). Catalysed by glyoxylate/hydroxypyruvate/2-ketogluconate reductase: ghrB (H2Z33_06650); glyoxylate/hydroxypyruvate reductase: ghrA (H2Z33_22550).
  Hydroxypyruvate <=> D-Glycerate. D-Glycerate + NADP+ <=> Hydroxypyruvate + NADPH + H+ (R01392, EC 1.1.1.79, 1.1.1.81). Catalysed by glyoxylate/hydroxypyruvate/2-ketogluconate reductase: ghrB; glyoxylate/hydroxypyruvate reductase: ghrA.
  Glycine <=> Ammonia. Glycine + Tetrahydrofolate + NAD+ <=> 5,10-Methylenetetrahydrofolate + Ammonia + CO2 + NADH + H+ (R01221, EC 1.4.1.27). Catalysed by glycine cleavage system P protein (glycine dehydrogenase): gcvP (H2Z33_12870); dihydrolipoyl dehydrogenase: lpdA (H2Z33_04170); glycine cleavage system T protein (aminomethyltransferase): gcvT (H2Z33_12860); glycine cleavage system H protein: gcvH (H2Z33_12865).
  3,4-Dihydroxy-L-phenylalanine <=> 4,5-seco-Dopa. 3,4-Dihydroxy-L-phenylalanine + Oxygen <=> 4,5-seco-Dopa (R08836, EC 1.13.11.-). Catalysed by 4,5-DOPA dioxygenase extradiol: ygiD (H2Z33_11905).
  D-Fructose 6-phosphate <=> D-Mannose 6-phosphate. D-Mannose 6-phosphate <=> D-Fructose 6-phosphate (R00772, EC 5.3.1.8). Catalysed by mannose-6-phosphate isomerase: manA (H2Z33_21045).
  D-Mannose 6-phosphate <=> D-Mannose 1-phosphate (R01818, EC 5.4.2.8). Catalysed by phosphomannomutase: cpsG (H2Z33_16740), cpsG (H2Z33_16820).
  D-Mannose 1-phosphate <=> GDP-mannose. GTP + D-Mannose 1-phosphate <=> Diphosphate + GDP-mannose (R00885, EC 2.7.7.13). Catalysed by mannose-1-phosphate guanylyltransferase: cpsB (H2Z33_16735), cpsB (H2Z33_16815).
  Indoleglycerol phosphate <=> Indole. Indoleglycerol phosphate <=> Indole + D-Glyceraldehyde 3-phosphate (R02340, EC 4.2.1.20). Catalysed by tryptophan synthase alpha chain: trpA.
  L-Methionine <=> S-Adenosyl-L-methionine. Orthophosphate + Diphosphate + S-Adenosyl-L-methionine <=> ATP + L-Methionine + H2O (R00177, EC 2.5.1.6). Catalysed by S-adenosylmethionine synthetase: metK (H2Z33_12665).
  L-Serine <=> O-Acetyl-L-serine. L-Serine + Acetyl-CoA <=> O-Acetyl-L-serine + CoA (R00586, EC 2.3.1.30). Catalysed by serine O-acetyltransferase: cysE (H2Z33_06965).
  Prephenate <=> L-Arogenate. Oxaloacetate + L-Arogenate <=> L-Aspartate + Prephenate (R01731, EC 2.6.1.57). Catalysed by aromatic-amino-acid transaminase: tyrB.
  L-Arogenate <=> L-Phenylalanine. L-Arogenate <=> L-Phenylalanine + H2O + CO2 (R00691, EC 4.2.1.51). Catalysed by chorismate mutase / prephenate dehydratase: pheA.
  L-Glutamate + L-Cysteine => gamma-L-Glutamyl-L-cysteine. ATP + L-Glutamate + L-Cysteine <=> ADP + Orthophosphate + gamma-L-Glutamyl-L-cysteine (R00894, EC 6.3.2.2). Catalysed by glutamate---cysteine ligase: gshA (H2Z33_13865).
  trans,trans-Farnesyl diphosphate <=> di-trans,poly-cis-Undecaprenyl diphosphate. trans,trans-Farnesyl diphosphate + 8 Isopentenyl diphosphate <=> di-trans,poly-cis-Undecaprenyl diphosphate + 8 Diphosphate (R06447, EC 2.5.1.31). Catalysed by undecaprenyl diphosphate synthase: ispU (H2Z33_03870).
  trans,trans-Farnesyl diphosphate <=> all-trans-Octaprenyl diphosphate. trans,trans-Farnesyl diphosphate + 5 Isopentenyl diphosphate <=> all-trans-Octaprenyl diphosphate + 5 Diphosphate (R09248, EC 2.5.1.90). Catalysed by octaprenyl-diphosphate synthase: ispB (H2Z33_10960).
  Acyl-carrier protein + Malonyl-CoA <=> Malonyl-[acyl-carrier protein]. Malonyl-CoA + Acyl-carrier protein <=> CoA + Malonyl-[acyl-carrier protein] (R01626, EC 2.3.1.39). Catalysed by [acyl-carrier-protein] S-malonyltransferase: fabD (H2Z33_22265).
  Acetyl-CoA <=> Malonyl-CoA. ATP + Acetyl-CoA + HCO3- <=> ADP + Orthophosphate + Malonyl-CoA (R00742, EC 6.4.1.2). Catalysed by acetyl-CoA carboxylase, biotin carboxylase subunit: accC (H2Z33_10595); acetyl-CoA carboxylase carboxyl transferase subunit beta: accD (H2Z33_15600); acetyl-CoA carboxylase biotin carboxyl carrier protein: accB (H2Z33_10600).
  Acetate <=> Acetyl-CoA. ATP + Acetate + CoA <=> AMP + Diphosphate + Acetyl-CoA (R00235, EC 6.2.1.1). Catalysed by acetyl-CoA synthetase: acs (H2Z33_06100).
  Propanoyl-CoA + Acetyl-CoA <=> 2-Methylacetoacetyl-CoA. Propanoyl-CoA + Acetyl-CoA <=> CoA + 2-Methylacetoacetyl-CoA (R00927, EC 2.3.1.16). Catalysed by acetyl-CoA acyltransferase: fadA, fadI.
  cis-beta-D-Glucosyl-2-hydroxycinnamate <=> cis-2-Hydroxycinnamate. cis-beta-D-Glucosyl-2-hydroxycinnamate + H2O <=> cis-2-Hydroxycinnamate + D-Glucose (R04998, EC 3.2.1.21). Catalysed by beta-glucosidase: bglX (H2Z33_16280).
  Acetaldehyde <=> Acetate. Acetaldehyde + NADP+ + H2O <=> Acetate + NADPH + H+ (R00711, EC 1.2.1.-). Catalysed by aldehyde dehydrogenase: aldB (H2Z33_08705).
  Malonyl-CoA <=> Dodecanoyl-[acyl-carrier protein]. Malonyl-CoA + Acetyl-CoA <=> Dodecanoyl-[acyl-carrier protein] (R11671). Catalysed by enoyl-[acyl-carrier protein] reductase I: fabI (H2Z33_18800); [acyl-carrier-protein] S-malonyltransferase: fabD.
  Pyruvate <=> Phosphoenolpyruvate. ATP + Pyruvate <=> ADP + Phosphoenolpyruvate (R00200, EC 2.7.1.40). Catalysed by pyruvate kinase: pyk (H2Z33_17710), pykF (H2Z33_21390).
  Pyruvate <=> Acetyl-CoA. Pyruvate + CoA + NAD+ <=> Acetyl-CoA + CO2 + NADH + H+ (R00209, EC 1.2.1.104). Catalysed by pyruvate dehydrogenase E1 component: aceE (H2Z33_04180); dihydrolipoyl dehydrogenase: lpdA; pyruvate dehydrogenase E2 component (dihydrolipoyllysine-residue acetyltransferase): aceF (H2Z33_04175).
  Pyruvate <=> Acetyl-CoA. 2 Reduced ferredoxin + Acetyl-CoA + CO2 + 2 H+ <=> 2 Oxidized ferredoxin + Pyruvate + CoA (R01196, EC 1.2.7.1). Catalysed by pyruvate-ferredoxin/flavodoxin oxidoreductase: nifJ (H2Z33_19110).
  Sinapyl alcohol <=> Syringyl lignin (R03919, EC 1.11.1.21). Catalysed by catalase-peroxidase: katG (H2Z33_08490).
  Dopamine <=> 3,4-Dihydroxyphenylacetaldehyde. Dopamine + H2O + Oxygen <=> 3,4-Dihydroxyphenylacetaldehyde + Ammonia + Hydrogen peroxide (R04300, EC 1.4.3.21). Catalysed by primary-amine oxidase: tynA (H2Z33_20300).
  L-Tyrosine <=> 3-(4-Hydroxyphenyl)pyruvate. L-Tyrosine + 2-Oxoglutarate <=> 3-(4-Hydroxyphenyl)pyruvate + L-Glutamate (R00734, EC 2.6.1.57, 2.6.1.9). Catalysed by histidinol-phosphate aminotransferase: hisC; aromatic-amino-acid transaminase: tyrB.
  Coniferyl alcohol <=> Guaiacyl lignin (R02596, EC 1.11.1.21). Catalysed by catalase-peroxidase: katG.
  4-Coumaryl alcohol <=> p-Hydroxyphenyl lignin (R04007, EC 1.11.1.21). Catalysed by catalase-peroxidase: katG.
  Dimethylallyl diphosphate <=> tRNA containing 6-isopentenyladenosine. Dimethylallyl diphosphate + tRNA adenine <=> Diphosphate + tRNA containing 6-isopentenyladenosine (R01122, EC 2.5.1.75). Catalysed by tRNA dimethylallyltransferase: miaA (H2Z33_05855).
  Dimethylallyl diphosphate <=> 1-Hydroxy-2-methyl-2-butenyl 4-diphosphate. Dimethylallyl diphosphate + 2 Oxidized ferredoxin + H2O <=> 1-Hydroxy-2-methyl-2-butenyl 4-diphosphate + 2 Reduced ferredoxin + 2 H+ (R08210, EC 1.17.7.4). Catalysed by 4-hydroxy-3-methylbut-2-en-1-yl diphosphate reductase: ispH.
  Menaquinone <=> Menaquinol. Menaquinone + H+ + NADH <=> Menaquinol + NAD+ (R02964, EC 1.6.5.2). Catalysed by NAD(P)H dehydrogenase (quinone): wrbA (H2Z33_22695).
  (2S,3S)-2,3-Dihydro-2,3-dihydroxybenzoate <=> 2,3-Dihydroxybenzoate. (2S,3S)-2,3-Dihydro-2,3-dihydroxybenzoate + NAD+ <=> 2,3-Dihydroxybenzoate + NADH + H+ (R01505, EC 1.3.1.28). Catalysed by 2,3-dihydro-2,3-dihydroxybenzoate dehydrogenase: entA (H2Z33_01815).
  2,3-Dihydroxybenzoate <=> Enterochelin. 6 ATP + 3 2,3-Dihydroxybenzoate + 3 L-Serine <=> Enterochelin + 6 AMP + 6 Diphosphate (R07644, EC 6.3.2.14). Catalysed by enterobactin synthetase component D / holo-[acyl-carrier protein] synthase: entD (H2Z33_01880).
  Phylloquinol <=> Phylloquinone. Phylloquinone + NADH + H+ <=> Phylloquinol + NAD+ (R03816, EC 1.6.5.2). Catalysed by NAD(P)H dehydrogenase (quinone): wrbA.
  (S)-2-Acetolactate <=> (R)-Acetoin. (S)-2-Acetolactate <=> (R)-Acetoin + CO2 (R02948, EC 4.1.1.5). Catalysed by acetolactate decarboxylase: budA (H2Z33_01990).
  L-Valine <=> 3-Methyl-2-oxobutanoic acid. L-Valine + Pyruvate <=> 3-Methyl-2-oxobutanoic acid + L-Alanine (R01215, EC 2.6.1.66). Catalysed by valine--pyruvate aminotransferase: avtA (H2Z33_08785); alanine-synthesizing transaminase: alaA (H2Z33_15755).
  2-Oxoglutarate <=> Succinyl-CoA. 2-Oxoglutarate + CoA + NAD+ <=> Succinyl-CoA + CO2 + NADH + H+ (R08549, EC 1.2.1.105). Catalysed by 2-oxoglutarate dehydrogenase E1 component: sucA (H2Z33_01235); dihydrolipoyl dehydrogenase: lpdA; 2-oxoglutarate dehydrogenase E2 component (dihydrolipoamide succinyltransferase): odhB (H2Z33_01230).
  L-Glutamate <=> 2-Oxoglutarate. 2 L-Glutamate + NADP+ <=> L-Glutamine + 2-Oxoglutarate + NADPH + H+ (R00114, EC 1.4.1.13). Catalysed by glutamate synthase (NADPH) large chain: gltB (H2Z33_10795); glutamate synthase (NADPH) small chain: gltD (H2Z33_10790).
  L-Glutamate <=> L-Glutamyl 5-phosphate. ATP + L-Glutamate <=> ADP + L-Glutamyl 5-phosphate (R00239, EC 2.7.2.11). Catalysed by glutamate 5-kinase: proB (H2Z33_03550).
  L-Glutamate <=> N-Acetyl-L-glutamate. Acetyl-CoA + L-Glutamate <=> CoA + N-Acetyl-L-glutamate (R00259, EC 2.3.1.1). Catalysed by amino-acid N-acetyltransferase: argA (H2Z33_13305).
  N-Acetyl-L-glutamate <=> N-Acetyl-L-glutamate 5-phosphate. ATP + N-Acetyl-L-glutamate <=> ADP + N-Acetyl-L-glutamate 5-phosphate (R02649, EC 2.7.2.8). Catalysed by acetylglutamate kinase: argB (H2Z33_08515).
  Uroporphyrinogen I <=> Coproporphyrinogen I. Uroporphyrinogen I <=> Coproporphyrinogen I + 4 CO2 (R04972, EC 4.1.1.37). Catalysed by uroporphyrinogen decarboxylase: hemE.
  Heme <=> Heme O. Heme + H2O + trans,trans-Farnesyl diphosphate <=> Heme O + Diphosphate (R07411, EC 2.5.1.141). Catalysed by heme o synthase: cyoE (H2Z33_02670).
  3-Phospho-D-glycerate <=> 3-Phospho-D-glyceroyl phosphate. ATP + 3-Phospho-D-glycerate <=> ADP + 3-Phospho-D-glyceroyl phosphate (R01512, EC 2.7.2.3). Catalysed by phosphoglycerate kinase: pgk (H2Z33_12785).
  3-Phospho-D-glycerate <=> 3-Phosphonooxypyruvate. 3-Phospho-D-glycerate + NAD+ <=> 3-Phosphonooxypyruvate + NADH + H+ (R01513, EC 1.1.1.95). Catalysed by D-3-phosphoglycerate dehydrogenase / 2-oxoglutarate reductase: serA (H2Z33_12820).
  L-Serine <=> Pyruvate. L-Serine <=> Pyruvate + Ammonia (R00220, EC 4.3.1.19). Catalysed by threonine dehydratase: ilvA (H2Z33_08605), tdcB (H2Z33_11275).
  L-Serine <=> O-Phospho-L-serine. O-Phospho-L-serine + H2O <=> L-Serine + Orthophosphate (R00582, EC 3.1.3.3). Catalysed by phosphoserine phosphatase: serB (H2Z33_04760).
  O-Phospho-L-serine <=> 3-Phosphonooxypyruvate. O-Phospho-L-serine + 2-Oxoglutarate <=> 3-Phosphonooxypyruvate + L-Glutamate (R04173, EC 2.6.1.52). Catalysed by phosphoserine aminotransferase: serC (H2Z33_23050).
  L-Cystathionine <=> L-Homocysteine. L-Cystathionine + H2O <=> L-Homocysteine + Ammonia + Pyruvate (R01286, EC 4.4.1.13). Catalysed by cysteine-S-conjugate beta-lyase: metC (H2Z33_12380); cysteine-S-conjugate beta-lyase: H2Z33_21065.
  L-Homocysteine <=> L-Methionine. 5-Methyltetrahydrofolate + L-Homocysteine <=> Tetrahydrofolate + L-Methionine (R00946, EC 2.1.1.13). Catalysed by 5-methyltetrahydrofolate--homocysteine methyltransferase: metH (H2Z33_06370).
  2-(2'-Methylthio)ethylmalic acid <=> 3-(2'-Methylthio)ethylmalic acid (R08620, EC 4.2.1.170). Catalysed by 3-isopropylmalate/(R)-2-methylmalate dehydratase large subunit: leuC.
  2-Oxo-5-methylthiopentanoic acid <=> Homomethionine. 2-Oxo-5-methylthiopentanoic acid + L-Amino acid <=> Homomethionine + 2-Oxo acid (R08622, EC 2.6.1.-). Catalysed by branched-chain amino acid aminotransferase: ilvE.
  L-Homocysteine <=> L-Methionine. S-Methyl-L-methionine + L-Homocysteine <=> 2 L-Methionine (R11063, EC 2.1.1.10). Catalysed by homocysteine S-methyltransferase: mmuM (H2Z33_03110).
  2-Phospho-D-glycerate <=> Phosphoenolpyruvate. 2-Phospho-D-glycerate <=> Phosphoenolpyruvate + H2O (R00658, EC 4.2.1.11). Catalysed by enolase 1/2/3: eno (H2Z33_13450).
  2-Phospho-D-glycerate <=> 3-Phospho-D-glycerate (R01518, EC 5.4.2.11, 5.4.2.12). Catalysed by 2,3-bisphosphoglycerate-dependent phosphoglycerate mutase: gpmA (H2Z33_01090); 2,3-bisphosphoglycerate-independent phosphoglycerate mutase: gpmM (H2Z33_06990); 2,3-bisphosphoglycerate-dependent phosphoglycerate mutase: gpmB (H2Z33_04715).
  Ammonia <=> L-Glutamine. L-Glutamine + H2O <=> L-Glutamate + Ammonia (R00256, EC 3.5.1.2, 6.3.5.5). Catalysed by glutaminase: glsB (H2Z33_19800); carbamoyl-phosphate synthase large subunit: carB; carbamoyl-phosphate synthase small subunit: carA.
  L-Proline <=> (S)-1-Pyrroline-5-carboxylate. L-Proline + NAD+ <=> (S)-1-Pyrroline-5-carboxylate + NADH + H+ (R01248, EC 1.5.1.2). Catalysed by pyrroline-5-carboxylate reductase: proC (H2Z33_02925).
  L-Proline <=> (S)-1-Pyrroline-5-carboxylate. L-Proline + NADP+ <=> (S)-1-Pyrroline-5-carboxylate + NADPH + H+ (R01251, EC 1.5.1.2). Catalysed by pyrroline-5-carboxylate reductase: proC.
  L-Proline <=> (S)-1-Pyrroline-5-carboxylate. L-Proline + Quinone <=> (S)-1-Pyrroline-5-carboxylate + Hydroquinone (R01253, EC 1.5.5.2). Catalysed by RHH-type transcriptional regulator, proline utilization regulon repressor / proline dehydrogenase / delta 1-pyrroline-5-carboxylate dehydrogenase: putA (H2Z33_22625).
  ATP + Glycerol <=> ADP + sn-Glycerol 3-phosphate (R00847, EC 2.7.1.30). Catalysed by glycerol kinase: glpK (H2Z33_08415).
  CDP-diacylglycerol <=> Phosphatidylserine. CDP-diacylglycerol + L-Serine <=> CMP + Phosphatidylserine (R01800, EC 2.7.8.8). Catalysed by CDP-diacylglycerol---serine O-phosphatidyltransferase: pssA (H2Z33_14625).
  Phosphatidylserine <=> Phosphatidylethanolamine. Phosphatidylserine <=> Phosphatidylethanolamine + CO2 (R02055, EC 4.1.1.65). Catalysed by phosphatidylserine decarboxylase: psd (H2Z33_05910).
  Phosphatidate <=> CDP-diacylglycerol. CTP + Phosphatidate <=> Diphosphate + CDP-diacylglycerol (R01799, EC 2.7.7.41). Catalysed by phosphatidate cytidylyltransferase: cdsA (H2Z33_03865).
  Phosphatidylcholine <=> (9Z,12Z,15Z)-Octadecatrienoic acid. Phosphatidylcholine + H2O <=> 1-Acyl-sn-glycero-3-phosphocholine + (9Z,12Z,15Z)-Octadecatrienoic acid (R07859, EC 3.1.1.4). Catalysed by phospholipase A1/A2: pldA (H2Z33_06780).
  Phosphatidylcholine <=> (9Z,12Z,15Z)-Octadecatrienoic acid. Phosphatidylcholine + H2O <=> 2-Acyl-sn-glycero-3-phosphocholine + (9Z,12Z,15Z)-Octadecatrienoic acid (R07860, EC 3.1.1.32). Catalysed by phospholipase A1/A2: pldA.
  ADP <=> ATP. ATP + NDP <=> ADP + Nucleoside triphosphate (R00331, EC 2.7.4.6). Catalysed by nucleoside-diphosphate kinase: ndk (H2Z33_14935).
